Glycerophospholipid metabolism - Vibrio vulnificus CMCP6
KEGG pathway vvu00564
Organism: Vibrio vulnificus CMCP6 (Prokaryotes > Bacteria > other Gammaproteobacteria > Vibrio)
Derived from the reference map by orthology, which does not show that the pathway is active here.
Class: Metabolism > Lipid metabolism

Phosphatidylethanolamine (PE) biosynthesis, PA => PS => PE (module M00093, complete in this genome)
1. Phosphatidate => CDP-diacylglycerol. CTP + Phosphatidate <=> Diphosphate + CDP-diacylglycerol (R01799, EC 2.7.7.41). Catalysed by phosphatidate cytidylyltransferase: VV1_1865.
2. CDP-diacylglycerol => Phosphatidylserine. CDP-diacylglycerol + L-Serine <=> CMP + Phosphatidylserine (R01800, EC 2.7.8.8). Catalysed by CDP-diacylglycerol---serine O-phosphatidyltransferase: VV1_1195.
3. Phosphatidylserine => Phosphatidylethanolamine. Phosphatidylserine <=> Phosphatidylethanolamine + CO2 (R02055, EC 4.1.1.65). Catalysed by phosphatidylserine decarboxylase: psd (VV1_1284).

Further reactions
1,2-Diacyl-sn-glycerol => Phosphatidate. ATP + 1,2-Diacyl-sn-glycerol <=> ADP + Phosphatidate (R02240, EC 2.7.1.107). Catalysed by diacylglycerol kinase (ATP): VV2_1412, VV1_0815.
Phosphatidylcholine => 1-Acyl-sn-glycero-3-phosphocholine. Phosphatidylcholine + H2O <=> 1-Acyl-sn-glycero-3-phosphocholine + Fatty acid (R01315, EC 3.1.1.4). Catalysed by phospholipase A1/A2: VV1_2799.
Phosphatidylcholine => 2-Acyl-sn-glycero-3-phosphocholine. Phosphatidylcholine + H2O <=> 2-Acyl-sn-glycero-3-phosphocholine + Fatty acid (R01316, EC 3.1.1.32). Catalysed by phospholipase A1/A2: VV1_2799.
sn-Glycero-3-phosphocholine => sn-Glycerol 3-phosphate + Choline. sn-Glycero-3-phosphocholine + H2O <=> Choline + sn-Glycerol 3-phosphate (R01030, EC 3.1.4.46). Catalysed by glycerophosphoryl diester phosphodiesterase: VV1_2754, VV2_0407.
sn-Glycerol 3-phosphate <=> Glycerone phosphate. sn-Glycerol 3-phosphate + NAD+ <=> Glycerone phosphate + NADH + H+ (R00842, EC 1.1.1.94). Catalysed by glycerol-3-phosphate dehydrogenase (NAD(P)+): VV1_1277.
1-Acyl-sn-glycerol 3-phosphate => Phosphatidate. Phosphatidate + CoA <=> 1-Acyl-sn-glycerol 3-phosphate + Acyl-CoA (R02241, EC 2.3.1.51). Catalysed by 1-acyl-sn-glycerol-3-phosphate acyltransferase: VV1_0678, VV1_2699.
sn-Glycerol 3-phosphate <=> Glycerone phosphate. sn-Glycerol 3-phosphate + NADP+ <=> Glycerone phosphate + NADPH + H+ (R00844, EC 1.1.1.94). Catalysed by glycerol-3-phosphate dehydrogenase (NAD(P)+): VV1_1277.
sn-Glycerol 3-phosphate <=> Glycerone phosphate. sn-Glycerol 3-phosphate + FAD <=> Glycerone phosphate + FADH2 (R00848, EC 1.1.5.3). Catalysed by glycerol-3-phosphate dehydrogenase: VV1_1785, glpA (VV2_0010); glycerol-3-phosphate dehydrogenase subunit B: glpB (VV2_0011); glycerol-3-phosphate dehydrogenase subunit C: glpC (VV2_0012).
sn-Glycerol 3-phosphate => 1-Acyl-sn-glycerol 3-phosphate. sn-Glycerol 3-phosphate + Acyl-CoA <=> 1-Acyl-sn-glycerol 3-phosphate + CoA (R00851, EC 2.3.1.15). Catalysed by glycerol-3-phosphate O-acyltransferase: VV1_1165.
sn-Glycerol 3-phosphate => 1-Acyl-sn-glycerol 3-phosphate. Acyl phosphate + sn-Glycerol 3-phosphate <=> 1-Acyl-sn-glycerol 3-phosphate + Orthophosphate (R12241, EC 2.3.1.275). Catalysed by acyl phosphate:glycerol-3-phosphate acyltransferase: VV1_0626.
Phosphatidylserine => 2-Acyl-sn-glycero-3-phosphoserine. Phosphatidylserine + H2O <=> 2-Acyl-sn-glycero-3-phosphoserine + Fatty acid (R04034, EC 3.1.1.32). Catalysed by phospholipase A1/A2: VV1_2799.
Phosphatidylethanolamine => 1-Acyl-sn-glycero-3-phosphoethanolamine. Phosphatidylethanolamine + H2O <=> 1-Acyl-sn-glycero-3-phosphoethanolamine + Fatty acid (R02053, EC 3.1.1.4). Catalysed by phospholipase A1/A2: VV1_2799.
sn-Glycero-3-phosphoethanolamine => Ethanolamine + sn-Glycerol 3-phosphate. sn-Glycero-3-phosphoethanolamine + H2O <=> Ethanolamine + sn-Glycerol 3-phosphate (R01470, EC 3.1.4.46). Catalysed by glycerophosphoryl diester phosphodiesterase: VV1_2754, VV2_0407.
Phosphatidylethanolamine => 2-Acyl-sn-glycero-3-phosphoethanolamine. Phosphatidylethanolamine + H2O <=> 2-Acyl-sn-glycero-3-phosphoethanolamine + Fatty acid (R02054, EC 3.1.1.32). Catalysed by phospholipase A1/A2: VV1_2799.
CDP-diacylglycerol => Phosphatidylglycerophosphate. CDP-diacylglycerol + sn-Glycerol 3-phosphate <=> CMP + Phosphatidylglycerophosphate (R01801, EC 2.7.8.5). Catalysed by CDP-diacylglycerol---glycerol-3-phosphate 3-phosphatidyltransferase: pgsA (VV1_3052).
Phosphatidylglycerophosphate => Phosphatidylglycerol. Phosphatidylglycerophosphate + H2O <=> Phosphatidylglycerol + Orthophosphate (R02029, EC 3.1.3.27). Catalysed by phosphatidylglycerophosphatase A: VV1_0316; phosphatidylglycerophosphatase B: VV2_1432.
Phosphatidylglycerol => Cardiolipin. 2 Phosphatidylglycerol <=> Cardiolipin + Glycerol (R07390, EC 2.7.8.-). Catalysed by cardiolipin synthase A/B: VV1_2871.
Phosphatidylglycerol => Cardiolipin. Phosphatidylglycerol + Phosphatidylethanolamine <=> Cardiolipin + Ethanolamine (R11062, EC 2.7.8.-). Catalysed by cardiolipin synthase C: VV1_3126.

Other genes on the map
VV1_1137: Lysophospholipase L2 [K01048; EC 3.1.1.5]

Modules complete in this genome
Phosphatidylethanolamine (PE) biosynthesis, PA => PS => PE (M00093)
